Pathway: Metabolic pathways - Erigeron canadensis (horseweed) (part 6 of 13)
KEGG pathway ecad01100
Organism: Erigeron canadensis (horseweed) (Eukaryotes > Plants > Eudicots > Daisy family)
The steps and any description are KEGG's general ones. This genome's genes are matched to them by orthology.

Pectin degradation (module M00081, complete in this genome)
1) Pectin <=> Pectate. Pectin + n H2O <=> n Methanol + Pectate (R02362, EC 3.1.1.11). Catalysed by pectinesterase: 122578877, 122580439, 122582188, 122585062, 122585769, 122585809, 122586579, 122587930, 122588050, 122588307, 122588693, 122590675, 122590861, 122591752, 122592128, 122592147, 122593515, 122594251, 122594987, 122595318, 122595604, 122597489, 122598177, 122599183, 122602012, 122603126, 122604887, 122604959, 122604960, 122604962, 122606871, 122606872, 122607942, 122608171, 122609448, 122609465, 122610863, 122610864.
2) Pectate <=> Digalacturonate. Pectate + H2O <=> Digalacturonate + Pectate (R02360, EC 3.2.1.15). Catalysed by polygalacturonase: 122582088, 122582089, 122582661, 122583462, 122583463, 122583778, 122585212, 122585590, 122590116, 122592420, 122594247, 122594809, 122594821, 122594830, 122595785, 122595786.
3) Digalacturonate <=> D-Galacturonate. Digalacturonate + H2O <=> 2 D-Galacturonate (R07413, EC 3.2.1.67). Catalysed by galacturan 1,4-alpha-galacturonidase: 122590268, 122591908, 122591910, 122594406, 122594601, 122595356, 122600102, 122600420, 122601525.

Phosphatidylethanolamine (PE) biosynthesis, ethanolamine => PE (module M00092, complete in this genome)
1) Ethanolamine <=> Ethanolamine phosphate. ATP + Ethanolamine <=> ADP + Ethanolamine phosphate (R01468, EC 2.7.1.82). Catalysed by ethanolamine kinase: 122592355, 122600327; choline/ethanolamine kinase: 122611251.
2) Ethanolamine phosphate <=> CDP-ethanolamine. CTP + Ethanolamine phosphate <=> Diphosphate + CDP-ethanolamine (R02038, EC 2.7.7.14). Catalysed by ethanolamine-phosphate cytidylyltransferase: 122596560, 122599239, 122606959.
3) CDP-ethanolamine <=> Phosphatidylethanolamine. CDP-ethanolamine + 1,2-Diacyl-sn-glycerol <=> CMP + Phosphatidylethanolamine (R02057, EC 2.7.8.1). Catalysed by ethanolaminephosphotransferase: 122584909, 122586665, 122603362.

Arginine biosynthesis, ornithine => arginine (module M00844, complete in this genome)
1) Carbamoyl phosphate + L-Ornithine <=> L-Citrulline. Carbamoyl phosphate + L-Ornithine <=> Orthophosphate + L-Citrulline (R01398, EC 2.1.3.3). Catalysed by ornithine carbamoyltransferase: 122598734.
2) L-Citrulline + L-Aspartate <=> N-(L-Arginino)succinate. ATP + L-Citrulline + L-Aspartate <=> AMP + Diphosphate + N-(L-Arginino)succinate (R01954, EC 6.3.4.5). Catalysed by argininosuccinate synthase: 122578992, 122606870, 122607249.
3) N-(L-Arginino)succinate <=> L-Arginine + Fumarate. N-(L-Arginino)succinate <=> Fumarate + L-Arginine (R01086, EC 4.3.2.1). Catalysed by argininosuccinate lyase: 122589272.

UDP-Xyl/L-Ara biosynthesis, UDP-Glc => UDP-Xyl => UDP-L-Ala (module M00997, complete in this genome)
1) UDP-glucose <=> UDP-glucuronate. UDP-glucose + H2O + 2 NAD+ <=> UDP-glucuronate + 2 NADH + 2 H+ (R00286, EC 1.1.1.22). Catalysed by UDPglucose 6-dehydrogenase: 122578559, 122586899, 122589634, 122603501, 122607535, 122611099.
2) UDP-glucuronate <=> UDP-D-xylose. UDP-glucuronate <=> UDP-D-xylose + CO2 (R01384, EC 4.1.1.35). Catalysed by UDP-glucuronate decarboxylase: 122579260, 122581496, 122584786, 122591005, 122591104, 122596386, 122603080, 122606014; UDP-apiose/xylose synthase: 122581994, 122601042.
3) UDP-D-xylose <=> UDP-L-arabinose. UDP-L-arabinose <=> UDP-D-xylose (R01473, EC 5.1.3.5). Catalysed by UDP-arabinose 4-epimerase: 122593168, 122594868.

Sulfoquinovosyldiacylglycerol (SQDG) biosynthesis, glucose-1P => SQDG (module M01048, complete in this genome)
1) D-Glucose 1-phosphate <=> UDP-glucose. Reaction R00289 (122592285, 122609978, 122603150, 122609402, 122602809), as in step 1 of module M00854.
2) UDP-glucose <=> UDP-6-sulfoquinovose. UDP-glucose + Sulfite <=> UDP-6-sulfoquinovose + H2O (R05775, EC 3.13.1.1). Catalysed by UDP-sulfoquinovose synthase: 122578984.
3) UDP-6-sulfoquinovose + 1,2-Diacyl-sn-glycerol <=> Sulfoquinovosyldiacylglycerol. UDP-6-sulfoquinovose + 1,2-Diacyl-sn-glycerol <=> Sulfoquinovosyldiacylglycerol + UDP (R06867). Catalysed by sulfoquinovosyltransferase: 122581394, 122606846.

UDP-L-Rha biosynthesis, UDP-Glc => UDP-L-Rha (module M01021, complete in this genome)
1) UDP-glucose <=> UDP-4-dehydro-6-deoxy-D-glucose. UDP-glucose <=> UDP-4-dehydro-6-deoxy-D-glucose + H2O (R00293, EC 4.2.1.76). Catalysed by UDP-glucose 4,6-dehydratase: 122585463, 122592632, 122599236.
2) UDP-4-dehydro-6-deoxy-D-glucose <=> UDP-4-keto-rhamnose (R08704, EC 1.1.1.-, 5.1.3.-). Catalysed by 3,5-epimerase/4-reductase: 122600769.
3) UDP-4-keto-rhamnose <=> UDP-L-rhamnose. UDP-4-keto-rhamnose + NADPH + H+ <=> UDP-L-rhamnose + NADP+ (R08705, EC 1.1.1.-). Catalysed by 3,5-epimerase/4-reductase: 122600769.

UDP-GlcA biosynthesis, myo-inositol => GlcA => UDP-GlcA (module M00994, complete in this genome)
1) myo-Inositol <=> D-Glucuronate. myo-Inositol + Oxygen <=> D-Glucuronate + H2O (R01184, EC 1.13.99.1). Catalysed by inositol oxygenase: 122587432, 122591319.
2) D-Glucuronate <=> D-Glucuronate 1-phosphate. ATP + D-Glucuronate <=> ADP + D-Glucuronate 1-phosphate (R01476, EC 2.7.1.43). Catalysed by glucuronokinase: 122578321.
3) D-Glucuronate 1-phosphate <=> UDP-glucuronate. UTP + D-Glucuronate 1-phosphate <=> Diphosphate + UDP-glucuronate (R01381, EC 2.7.7.64). Catalysed by UDP-sugar pyrophosphorylase: 122603150, 122609402.

Assimilatory sulfate reduction, plants, sulfate => H2S (module M00987, complete in this genome)
1) Sulfate <=> Adenylyl sulfate. ATP + Sulfate <=> Diphosphate + Adenylyl sulfate (R00529, EC 2.7.7.4). Catalysed by 3'-phosphoadenosine 5'-phosphosulfate synthase: 122595115, 122603353.
2) Adenylyl sulfate <=> Sulfite. AMP + Sulfite + Glutathione disulfide <=> Adenylyl sulfate + 2 Glutathione (R05717, EC 1.8.4.9). Catalysed by adenylyl-sulfate reductase (glutathione): 122590947, 122595134.
3) Sulfite <=> Hydrogen sulfide. Hydrogen sulfide + 6 Oxidized ferredoxin + 3 H2O <=> Sulfite + 6 Reduced ferredoxin + 6 H+ (R00859, EC 1.8.7.1). Catalysed by sulfite reductase (ferredoxin): 122604325.

Cysteine biosynthesis, serine => cysteine (module M00021, complete in this genome)
1) L-Serine <=> O-Acetyl-L-serine. L-Serine + Acetyl-CoA <=> O-Acetyl-L-serine + CoA (R00586, EC 2.3.1.30). Catalysed by serine O-acetyltransferase: 122578717, 122586832, 122592505, 122596244, 122599732, 122603651.
2) O-Acetyl-L-serine + Hydrogen sulfide <=> L-Cysteine. O-Acetyl-L-serine + Hydrogen sulfide <=> L-Cysteine + Acetate (R00897, EC 2.5.1.47). Catalysed by cysteine synthase: 122579042, 122586503, 122589714, 122596088, 122598182; L-3-cyanoalanine synthase/ cysteine synthase: 122591207.

Glutathione biosynthesis, glutamate => glutathione (module M00118, complete in this genome)
1) L-Glutamate <=> gamma-L-Glutamyl-L-cysteine. ATP + L-Glutamate + L-Cysteine <=> ADP + Orthophosphate + gamma-L-Glutamyl-L-cysteine (R00894, EC 6.3.2.2). Catalysed by glutamate---cysteine ligase: 122610067.
2) gamma-L-Glutamyl-L-cysteine <=> Glutathione. ATP + gamma-L-Glutamyl-L-cysteine + Glycine <=> ADP + Orthophosphate + Glutathione (R00497, EC 6.3.2.3). Catalysed by glutathione synthase: 122603479, 122605652.

Sphingosine degradation (module M00100, complete in this genome)
1) Sphingosine <=> Sphingosine 1-phosphate. Sphingosine + ATP <=> Sphingosine 1-phosphate + ADP (R01926, EC 2.7.1.91). Catalysed by sphingosine kinase: 122581679, 122595558.
2) Sphingosine 1-phosphate <=> Ethanolamine phosphate. Sphingosine 1-phosphate <=> Ethanolamine phosphate + Hexadecenal (R06516, EC 4.1.2.27). Catalysed by sphinganine-1-phosphate aldolase: 122584882.

Plastoquinone biosynthesis, homogentisate + solanesyl-PP => plastoquinol (module M00933, complete in this genome)
1) Homogentisate + all-trans-Nonaprenyl diphosphate <=> 2-Methyl-6-solanyl-1,4-benzoquinol. Homogentisate + all-trans-Nonaprenyl diphosphate <=> 2-Methyl-6-solanyl-1,4-benzoquinol + Diphosphate + CO2 (R08782, EC 2.5.1.117). Catalysed by homogentisate solanesyltransferase: 122607555.
2) 2-Methyl-6-solanyl-1,4-benzoquinol <=> Plastoquinol-9. S-Adenosyl-L-methionine + 2-Methyl-6-solanyl-1,4-benzoquinol <=> S-Adenosyl-L-homocysteine + Plastoquinol-9 (R10709, EC 2.1.1.295). Catalysed by MPBQ/MSBQ methyltransferase: 122581366, 122590943.

UDP-L-Ara biosynthesis, L-Ala => UDP-L-Ala (module M00998, complete in this genome)
1) L-Arabinose <=> beta-L-Arabinose 1-phosphate. ATP + L-Arabinose <=> ADP + beta-L-Arabinose 1-phosphate (R01754, EC 2.7.1.46). Catalysed by L-arabinokinase: 122611337.
2) beta-L-Arabinose 1-phosphate <=> UDP-L-arabinose. UTP + beta-L-Arabinose 1-phosphate <=> Diphosphate + UDP-L-arabinose (R03077, EC 2.7.7.64). Catalysed by UDP-sugar pyrophosphorylase: 122603150, 122609402.

GDP-L-Fuc biosynthesis, GDP-Man => GDP-L-Fuc (module M01016, complete in this genome)
1) GDP-mannose <=> GDP-4-dehydro-6-deoxy-D-mannose. GDP-mannose <=> GDP-4-dehydro-6-deoxy-D-mannose + H2O (R00888, EC 4.2.1.47). Catalysed by GDPmannose 4,6-dehydratase: 122588198, 122588534.
2) GDP-4-dehydro-6-deoxy-D-mannose <=> GDP-L-fucose. GDP-L-fucose + NADP+ <=> GDP-4-dehydro-6-deoxy-D-mannose + NADPH + H+ (R05692, EC 1.1.1.271). Catalysed by GDP-L-fucose synthase: 122604560.

GDP-L-Fuc biosynthesis, L-Fuc => GDP-L-Fuc (module M01001, complete in this genome)
1) L-Fucose <=> L-Fucose 1-phosphate. ATP + L-Fucose <=> ADP + L-Fucose 1-phosphate (R03161, EC 2.7.1.52). Catalysed by fucokinase / fucose-1-phosphate guanylyltransferase: 122594409.
2) L-Fucose 1-phosphate <=> GDP-L-fucose. GTP + L-Fucose 1-phosphate <=> Diphosphate + GDP-L-fucose (R01951, EC 2.7.7.30). Catalysed by fucokinase / fucose-1-phosphate guanylyltransferase: 122594409.

Cholesterol biosynthesis, FPP => cholesterol (module M00101, partly present)
1) trans,trans-Farnesyl diphosphate <=> Presqualene diphosphate. 2 trans,trans-Farnesyl diphosphate <=> Diphosphate + Presqualene diphosphate (R00702, EC 2.5.1.21). Catalysed by farnesyl-diphosphate farnesyltransferase: 122606631, 122610869.
2) Presqualene diphosphate <=> Squalene. Presqualene diphosphate + NADPH + H+ <=> Diphosphate + Squalene + NADP+ (R02872, EC 2.5.1.21). Catalysed by farnesyl-diphosphate farnesyltransferase: 122606631, 122610869.
3) Squalene <=> (S)-2,3-Epoxysqualene. Squalene + Oxygen + [Reduced NADPH---hemoprotein reductase] <=> (S)-2,3-Epoxysqualene + [Oxidized NADPH---hemoprotein reductase] + H2O (R02874, EC 1.14.14.17). Catalysed by squalene monooxygenase: 122586576, 122590852, 122595218, 122602792.
4) (S)-2,3-Epoxysqualene <=> Lanosterol. Reaction R03199. No gene is listed for this step.
5) Lanosterol <=> 4,4-Dimethyl-5alpha-cholesta-8,14,24-trien-3beta-ol. Lanosterol + 3 [Reduced NADPH---hemoprotein reductase] + 3 Oxygen <=> 4,4-Dimethyl-5alpha-cholesta-8,14,24-trien-3beta-ol + Formate + 3 [Oxidized NADPH---hemoprotein reductase] + 4 H2O (R05640, EC 1.14.14.154). Catalysed by sterol 14alpha-demethylase: 122578423.
6) 4,4-Dimethyl-5alpha-cholesta-8,14,24-trien-3beta-ol <=> 14-Demethyllanosterol. 14-Demethyllanosterol + NADP+ <=> 4,4-Dimethyl-5alpha-cholesta-8,14,24-trien-3beta-ol + NADPH + H+ (R05639, EC 1.3.1.70). Catalysed by Delta14-sterol reductase: 122583934.
7) 14-Demethyllanosterol <=> 4alpha-Methylzymosterol-4-carboxylate. Reaction R07509. No gene is listed for this step.
8) 4alpha-Methylzymosterol-4-carboxylate <=> 3-Keto-4-methylzymosterol. Reaction R07494. No gene is listed for this step.
9) 3-Keto-4-methylzymosterol <=> 4alpha-Methylzymosterol. Reaction R07495. No gene is listed for this step.
10) 4alpha-Methylzymosterol <=> 4alpha-Carboxy-5alpha-cholesta-8,24-dien-3beta-ol. Reaction R12403. No gene is listed for this step.
11) 4alpha-Carboxy-5alpha-cholesta-8,24-dien-3beta-ol <=> Zymosterone. Reaction R12404. No gene is listed for this step.
12) Zymosterone <=> Zymosterol. Reaction R12405. No gene is listed for this step.
13) Zymosterol <=> 5alpha-Cholest-8-en-3beta-ol. Zymosterol + NADPH + H+ <=> 5alpha-Cholest-8-en-3beta-ol + NADP+ (R07498, EC 1.3.1.72). Catalysed by Delta24-sterol reductase: 122595527, 122601571.
14) 5alpha-Cholest-8-en-3beta-ol <=> Lathosterol. Lathosterol <=> 5alpha-Cholest-8-en-3beta-ol (R03353, EC 5.3.3.5). Catalysed by cholestenol Delta-isomerase: 122590968.
15) Lathosterol <=> 7-Dehydrocholesterol. Lathosterol + 2 Ferrocytochrome b5 + Oxygen + 2 H+ <=> 7-Dehydrocholesterol + 2 Ferricytochrome b5 + 2 H2O (R07215, EC 1.14.19.20). Catalysed by Delta7-sterol 5-desaturase: 122579677, 122580417, 122585197, 122610167.
16) 7-Dehydrocholesterol <=> Cholesterol. Cholesterol + NAD+ <=> 7-Dehydrocholesterol + NADH + H+ (R01451, EC 1.3.1.21). Catalysed by 7-dehydrocholesterol reductase: 122595464. Alternatively: Cholesterol + NADP+ <=> 7-Dehydrocholesterol + NADPH + H+ (R01456, EC 1.3.1.21). Catalysed by 7-dehydrocholesterol reductase: 122595464.

GPI-anchor biosynthesis, core oligosaccharide (module M00065, partly present)
1) 1-Phosphatidyl-D-myo-inositol <=> (GlcNAc)1 (Ino-P)1. UDP-N-acetyl-D-glucosamine + 1-Phosphatidyl-D-myo-inositol <=> UDP + G00143 (R05916, EC 2.4.1.198). Catalysed by phosphatidylinositol N-acetylglucosaminyltransferase subunit A: 122580806; phosphatidylinositol N-acetylglucosaminyltransferase subunit H: 122601085; phosphatidylinositol N-acetylglucosaminyltransferase subunit C: 122605460; phosphatidylinositol N-acetylglucosaminyltransferase subunit Q: 122609706; phosphatidylinositol N-acetylglucosaminyltransferase subunit P: 122594878, 122595314, 122595316; dolichol phosphate-mannose biosynthesis regulatory protein: 122579742.
2) (GlcNAc)1 (Ino-P)1 <=> (GlcN)1 (Ino-P)1. G00143 + H2O <=> G00144 + Acetate (R05917, EC 3.5.1.89). Catalysed by N-acetylglucosaminylphosphatidylinositol deacetylase: 122585016, 122592197.
3) (GlcN)1 (Ino-P)1 <=> (GlcN)1 (Ino(acyl)-P)1. G00144 + Palmitoyl-CoA <=> G00145 + CoA (R05918, EC 2.3.-.-). Catalysed by glucosaminylphosphatidylinositol acyltransferase: 122605529.
4) (GlcN)1 (Ino(acyl)-P)1 <=> (GlcN)1 (Ino(acyl)-P)1 (Man)1. Dolichyl phosphate D-mannose + G00145 <=> Dolichyl phosphate + G00146 (R05919, EC 2.4.1.-). Catalysed by GPI mannosyltransferase 1 subunit M: 122600507; GPI mannosyltransferase 1 subunit X: 122599089.
5) (GlcN)1 (Ino(acyl)-P)1 (Man)1 <=> (GlcN)1 (Ino(acyl)-P)1 (Man)2. G00146 + Dolichyl phosphate D-mannose <=> G13128 + Dolichyl phosphate (R12350, EC 2.4.1.-). Catalysed by GPI mannosyltransferase 2: 122603099.
6) (GlcN)1 (Ino(acyl)-P)1 (Man)2 <=> (GlcN)1 (Ino(acyl)-P)1 (Man)2 (EtN)1 (P)1. G13128 + Phosphatidylethanolamine <=> G00148 + 1,2-Diacyl-sn-glycerol (R12351, EC 2.7.-.-). Catalysed by GPI ethanolamine phosphate transferase 1: 122588778.
7) (GlcN)1 (Ino(acyl)-P)1 (Man)2 (EtN)1 (P)1 <=> (GlcN)1 (Ino(acyl)-P)1 (Man)3 (EtN)1 (P)1. Dolichyl phosphate D-mannose + G00148 <=> Dolichyl phosphate + G00149 (R05922, EC 2.4.1.-). Catalysed by GPI mannosyltransferase 3: 122600831.
8) (GlcN)1 (Ino(acyl)-P)1 (Man)3 (EtN)1 (P)1 <=> (GlcN)1 (Ino(acyl)-P)1 (Man)3 (EtN)2 (P)2. Phosphatidylethanolamine + G00149 <=> 1,2-Diacyl-sn-glycerol + G13044 (R08107, EC 2.7.-.-). Catalysed by GPI ethanolamine phosphate transferase 2/3 subunit F: 122590112; GPI ethanolamine phosphate transferase 3 subunit O: 122585996.
9) (GlcN)1 (Ino(acyl)-P)1 (Man)3 (EtN)2 (P)2 <=> (GlcN)1 (Ino(acyl)-P)1 (Man)3 (EtN)3 (P)3. Phosphatidylethanolamine + G13044 <=> 1,2-Diacyl-sn-glycerol + G13152 (R12702, EC 2.7.-.-). Catalysed by GPI ethanolamine phosphate transferase 2/3 subunit F: 122590112; ethanolamine phosphate transferase 2 subunit G: 122610788.

Pimeloyl-ACP biosynthesis, BioC-BioH pathway, malonyl-ACP => pimeloyl-ACP (module M00572, partly present)
1) Malonyl-[acyl-carrier protein] <=> Malonyl-[acp] methyl ester. Reaction R09543. No gene is listed for this step.
2) Malonyl-[acp] methyl ester <=> 3-Ketoglutaryl-[acp] methyl ester. Malonyl-[acp] methyl ester + Malonyl-[acyl-carrier protein] <=> 3-Ketoglutaryl-[acp] methyl ester + CO2 + Acyl-carrier protein (R10115, EC 2.3.1.179). Catalysed by 3-oxoacyl-[acyl-carrier-protein] synthase II: 122582095, 122582675, 122583243, 122587136, 122592740, 122592757, 122596727, 122597866, 122599470, 122601774.
3) 3-Ketoglutaryl-[acp] methyl ester <=> 3-Hydroxyglutaryl-[acp] methyl ester. 3-Ketoglutaryl-[acp] methyl ester + NADPH + H+ <=> 3-Hydroxyglutaryl-[acp] methyl ester + NADP+ (R10116, EC 1.1.1.100). Catalysed by 3-oxoacyl-[acyl-carrier protein] reductase: 122578214, 122578225, 122578437, 122609925.
4) 3-Hydroxyglutaryl-[acp] methyl ester <=> Enoylglutaryl-[acp] methyl ester. 3-Hydroxyglutaryl-[acp] methyl ester <=> Enoylglutaryl-[acp] methyl ester + H2O (R10117, EC 4.2.1.59). Catalysed by 3-hydroxyacyl-[acyl-carrier-protein] dehydratase: 122595023, 122599889.
5) Enoylglutaryl-[acp] methyl ester <=> Glutaryl-[acp] methyl ester. Enoylglutaryl-[acp] methyl ester + NADPH + H+ <=> Glutaryl-[acp] methyl ester + NADP+ (R10118, EC 1.3.1.10). Catalysed by enoyl-[acyl-carrier protein] reductase I: 122594264, 122595172, 122595613, 122597971, 122603967.
6) Glutaryl-[acp] methyl ester <=> 3-Ketopimeloyl-[acp] methyl ester. Glutaryl-[acp] methyl ester + Malonyl-[acyl-carrier protein] <=> 3-Ketopimeloyl-[acp] methyl ester + CO2 + Acyl-carrier protein (R10119, EC 2.3.1.179). Catalysed by 3-oxoacyl-[acyl-carrier-protein] synthase II: 122582095, 122582675, 122583243, 122587136, 122592740, 122592757, 122596727, 122597866, 122599470, 122601774.
7) 3-Ketopimeloyl-[acp] methyl ester <=> 3-Hydroxypimeloyl-[acp] methyl ester. 3-Ketopimeloyl-[acp] methyl ester + NADPH + H+ <=> 3-Hydroxypimeloyl-[acp] methyl ester + NADP+ (R10120, EC 1.1.1.100). Catalysed by 3-oxoacyl-[acyl-carrier protein] reductase: 122578214, 122578225, 122578437, 122609925.
8) 3-Hydroxypimeloyl-[acp] methyl ester <=> Enoylpimeloyl-[acp] methyl ester. 3-Hydroxypimeloyl-[acp] methyl ester <=> Enoylpimeloyl-[acp] methyl ester + H2O (R10121, EC 4.2.1.59). Catalysed by 3-hydroxyacyl-[acyl-carrier-protein] dehydratase: 122595023, 122599889.
9) Enoylpimeloyl-[acp] methyl ester <=> Pimeloyl-[acyl-carrier protein] methyl ester. Enoylpimeloyl-[acp] methyl ester + NADPH + H+ <=> Pimeloyl-[acyl-carrier protein] methyl ester + NADP+ (R10122, EC 1.3.1.10). Catalysed by enoyl-[acyl-carrier protein] reductase I: 122594264, 122595172, 122595613, 122597971, 122603967.
10) Pimeloyl-[acyl-carrier protein] methyl ester <=> Pimeloyl-[acyl-carrier protein]. Reaction R09725. No gene is listed for this step.

Heme biosynthesis, bacteria, glutamyl-tRNA => coproporphyrin III => heme (module M00926, partly present)
1) L-Glutamyl-tRNA(Glu) <=> (S)-4-Amino-5-oxopentanoate. Reaction R04109 (122601928, 122611084), as in step 2 of module M00121.
2) (S)-4-Amino-5-oxopentanoate <=> 5-Aminolevulinate. Reaction R02272 (122606918), as in step 3 of module M00121.
3) 5-Aminolevulinate <=> Porphobilinogen. Reaction R00036 (122579274), as in step 4 of module M00121.
4) Porphobilinogen <=> Hydroxymethylbilane. Reaction R00084 (122582447), as in step 5 of module M00121.
5) Hydroxymethylbilane <=> Uroporphyrinogen III. Reaction R03165 (122589860, 122608906), as in step 6 of module M00121.
6) Uroporphyrinogen III <=> Coproporphyrinogen III. Reaction R03197 (122581162, 122592885), as in step 7 of module M00121.
7) Coproporphyrinogen III <=> Coproporphyrin III. Coproporphyrinogen III + 3 Oxygen <=> Coproporphyrin III + 3 Hydrogen peroxide (R04178, EC 1.3.3.15). Catalysed by protoporphyrinogen/coproporphyrinogen III oxidase: 122587076, 122607292.
8) Coproporphyrin III <=> Fe-coproporphyrin III. Fe-coproporphyrin III + 2 H+ <=> Coproporphyrin III + Fe2+ (R11329, EC 4.99.1.9). Catalysed by protoporphyrin/coproporphyrin ferrochelatase: 122599299, 122603343, 122607438.
9) Fe-coproporphyrin III <=> Heme. Reaction R11522. No gene is listed for this step.

KDO2-lipid A biosynthesis, Raetz pathway, LpxL-LpxM type (module M00060, partly present)
1) UDP-N-acetyl-alpha-D-glucosamine <=> UDP-3-O-(3-hydroxytetradecanoyl)-N-acetylglucosamine. (3R)-3-Hydroxytetradecanoyl-[acyl-carrier protein] + UDP-N-acetyl-alpha-D-glucosamine <=> Acyl-carrier protein + UDP-3-O-(3-hydroxytetradecanoyl)-N-acetylglucosamine (R04567, EC 2.3.1.129). Catalysed by UDP-N-acetylglucosamine acyltransferase: 122598446.
2) UDP-3-O-(3-hydroxytetradecanoyl)-N-acetylglucosamine <=> UDP-3-O-(3-hydroxytetradecanoyl)-D-glucosamine. UDP-3-O-(3-hydroxytetradecanoyl)-N-acetylglucosamine + H2O <=> UDP-3-O-(3-hydroxytetradecanoyl)-D-glucosamine + Acetate (R04587, EC 3.5.1.108). Catalysed by UDP-3-O-[3-hydroxymyristoyl] N-acetylglucosamine deacetylase: 122579086.
3) UDP-3-O-(3-hydroxytetradecanoyl)-D-glucosamine <=> UDP-2,3-bis(3-hydroxytetradecanoyl)glucosamine. UDP-3-O-(3-hydroxytetradecanoyl)-D-glucosamine + (3R)-3-Hydroxytetradecanoyl-[acyl-carrier protein] <=> UDP-2,3-bis(3-hydroxytetradecanoyl)glucosamine + Acyl-carrier protein (R04550, EC 2.3.1.191). Catalysed by UDP-3-O-[3-hydroxymyristoyl] glucosamine N-acyltransferase: 122593593.
4) UDP-2,3-bis(3-hydroxytetradecanoyl)glucosamine <=> Lipid X. Reaction R04549. No gene is listed for this step.
5) UDP-2,3-bis(3-hydroxytetradecanoyl)glucosamine + Lipid X <=> Lipid A disaccharide. UDP-2,3-bis(3-hydroxytetradecanoyl)glucosamine + Lipid X <=> UDP + Lipid A disaccharide (R04606, EC 2.4.1.182). Catalysed by lipid-A-disaccharide synthase: 122600296.
6) Lipid A disaccharide <=> 2,3,2'3'-Tetrakis(3-hydroxytetradecanoyl)-D-glucosaminyl-1,6-beta-D-glucosamine 1,4'-bisphosphate. ATP + Lipid A disaccharide <=> ADP + 2,3,2'3'-Tetrakis(3-hydroxytetradecanoyl)-D-glucosaminyl-1,6-beta-D-glucosamine 1,4'-bisphosphate (R04657, EC 2.7.1.130). Catalysed by tetraacyldisaccharide 4'-kinase: 122600859.
7) 2,3,2'3'-Tetrakis(3-hydroxytetradecanoyl)-D-glucosaminyl-1,6-beta-D-glucosamine 1,4'-bisphosphate <=> 3-Deoxy-D-manno-octulosonyl-lipid IV(A). 2,3,2'3'-Tetrakis(3-hydroxytetradecanoyl)-D-glucosaminyl-1,6-beta-D-glucosamine 1,4'-bisphosphate + CMP-3-deoxy-D-manno-octulosonate <=> 3-Deoxy-D-manno-octulosonyl-lipid IV(A) + CMP (R04658, EC 2.4.99.12). Catalysed by 3-deoxy-D-manno-octulosonic-acid transferase: 122581056.
8) 3-Deoxy-D-manno-octulosonyl-lipid IV(A) <=> KDO2-lipid IVA. 3-Deoxy-D-manno-octulosonyl-lipid IV(A) + CMP-3-deoxy-D-manno-octulosonate <=> KDO2-lipid IVA + CMP (R05074, EC 2.4.99.13). Catalysed by 3-deoxy-D-manno-octulosonic-acid transferase: 122581056.
9) KDO2-lipid IVA <=> Lauroyl-KDO2-lipid IV(A). Reaction R05146. No gene is listed for this step.
10) Lauroyl-KDO2-lipid IV(A) <=> KDO2-lipid A. Reaction R05075. No gene is listed for this step.

Siroheme biosynthesis, glutamyl-tRNA => siroheme (module M00846, partly present)
1) L-Glutamyl-tRNA(Glu) <=> (S)-4-Amino-5-oxopentanoate. Reaction R04109 (122601928, 122611084), as in step 2 of module M00121.
2) (S)-4-Amino-5-oxopentanoate <=> 5-Aminolevulinate. Reaction R02272 (122606918), as in step 3 of module M00121.
3) 5-Aminolevulinate <=> Porphobilinogen. Reaction R00036 (122579274), as in step 4 of module M00121.
4) Porphobilinogen <=> Hydroxymethylbilane. Reaction R00084 (122582447), as in step 5 of module M00121.
5) Hydroxymethylbilane <=> Uroporphyrinogen III. Reaction R03165 (122589860, 122608906), as in step 6 of module M00121.
6) Uroporphyrinogen III <=> Precorrin 2. 2 S-Adenosyl-L-methionine + Uroporphyrinogen III <=> 2 S-Adenosyl-L-homocysteine + Precorrin 2 (R03194, EC 2.1.1.107). Catalysed by uroporphyrin-III C-methyltransferase: 122596021.
7) Precorrin 2 <=> Sirohydrochlorin. Reaction R03947. No gene is listed for this step.
8) Sirohydrochlorin <=> Siroheme. Siroheme + 2 H+ <=> Fe2+ + Sirohydrochlorin (R02864, EC 4.99.1.4). Catalysed by sirohydrochlorin ferrochelatase: 122610077.

Adenine ribonucleotide degradation, AMP => Urate (module M00958, partly present)
1) AMP <=> IMP. AMP + H2O <=> IMP + Ammonia (R00181, EC 3.5.4.6). Catalysed by AMP deaminase: 122579526, 122606727, 122607066.
2) IMP <=> Inosine. IMP + H2O <=> Inosine + Orthophosphate (R01126, EC 3.1.3.5). Catalysed by 5'/3'-nucleotidase: 122595828, 122596203, 122598185.
3) From the substrate of step 1: AMP <=> Adenosine. AMP + H2O <=> Adenosine + Orthophosphate (R00183, EC 3.1.3.5). Catalysed by 5'/3'-nucleotidase: 122595828, 122596203, 122598185.
4) Adenosine <=> Inosine. Reaction R01560. No gene is listed for this step.
5) Inosine <=> Hypoxanthine. Reaction R01863. No gene is listed for this step.
6) Hypoxanthine <=> Xanthine. Hypoxanthine + NAD+ + H2O <=> Xanthine + NADH + H+ (R01768, EC 1.17.1.4). Catalysed by xanthine dehydrogenase/oxidase: 122602516, 122602642. Alternatively: Hypoxanthine + Oxygen + H2O <=> Xanthine + Hydrogen peroxide (R01769, EC 1.17.3.2). Catalysed by xanthine dehydrogenase/oxidase: 122602516, 122602642.
7) Xanthine <=> Urate. Xanthine + NAD+ + H2O <=> Urate + NADH + H+ (R02103, EC 1.17.1.4). Catalysed by xanthine dehydrogenase/oxidase: 122602516, 122602642. Alternatively: Xanthine + H2O + Oxygen <=> Urate + Hydrogen peroxide (R02107, EC 1.17.3.2). Catalysed by xanthine dehydrogenase/oxidase: 122602516, 122602642.

Ubiquinone biosynthesis, eukaryotes, 4-hydroxybenzoate + polyprenyl-PP => ubiquinone (module M00128, partly present)
1) 4-Hydroxybenzoate + all-trans-Polyprenyl diphosphate <=> 4-Hydroxy-3-polyprenylbenzoate. all-trans-Polyprenyl diphosphate + 4-Hydroxybenzoate <=> 4-Hydroxy-3-polyprenylbenzoate + Diphosphate (R05000, EC 2.5.1.39). Catalysed by 4-hydroxybenzoate polyprenyltransferase: 122585537.
2) 4-Hydroxy-3-polyprenylbenzoate <=> 3,4-Dihydroxy-5-polyprenylbenzoate. 4-Hydroxy-3-polyprenylbenzoate + 2 Reduced [2Fe-2S] ferredoxin + Oxygen + 2 H+ <=> 3,4-Dihydroxy-5-polyprenylbenzoate + 2 Oxidized [2Fe-2S] ferredoxin + H2O (R08770, EC 1.14.15.45). Catalysed by 4-hydroxy-3-polyprenylbenzoate 5-hydroxylase / 2-methoxy-6-polyprenylphenol 4-hydroxylase: 122584716.
3) 3,4-Dihydroxy-5-polyprenylbenzoate <=> 3-Methoxy-4-hydroxy-5-polyprenylbenzoate. 3,4-Dihydroxy-5-polyprenylbenzoate + S-Adenosyl-L-methionine <=> 3-Methoxy-4-hydroxy-5-polyprenylbenzoate + S-Adenosyl-L-homocysteine (R08771, EC 2.1.1.114). Catalysed by polyprenyldihydroxybenzoate methyltransferase / 3-demethylubiquinol 3-O-methyltransferase: 122584743.
4) 3-Methoxy-4-hydroxy-5-polyprenylbenzoate <=> 2-Polyprenyl-6-methoxyphenol. 3-Methoxy-4-hydroxy-5-polyprenylbenzoate <=> 2-Polyprenyl-6-methoxyphenol + CO2 (R08772, EC 4.1.1.130). Catalysed by 4-hydroxy-3-methoxy-5-polyprenylbenzoate decarboxylase: 122584301.
5) 2-Polyprenyl-6-methoxyphenol <=> 2-Methoxy-6-all-trans-polyprenyl-1,4-benzoquinol. 2-Polyprenyl-6-methoxyphenol + 2 Reduced [2Fe-2S] ferredoxin + Oxygen + 2 H+ <=> 2-Methoxy-6-all-trans-polyprenyl-1,4-benzoquinol + 2 Oxidized [2Fe-2S] ferredoxin + H2O (R13426, EC 1.14.15.46). Catalysed by 4-hydroxy-3-polyprenylbenzoate 5-hydroxylase / 2-methoxy-6-polyprenylphenol 4-hydroxylase: 122584716.
6) 2-Methoxy-6-all-trans-polyprenyl-1,4-benzoquinol <=> 5-Methoxy-2-methyl-3-(all-trans-polyprenyl)benzene-1,4-diol. S-Adenosyl-L-methionine + 2-Methoxy-6-all-trans-polyprenyl-1,4-benzoquinol <=> S-Adenosyl-L-homocysteine + 5-Methoxy-2-methyl-3-(all-trans-polyprenyl)benzene-1,4-diol (R09737, EC 2.1.1.201). Catalysed by 2-methoxy-6-polyprenyl-1,4-benzoquinol methylase: 122592364.
7) 5-Methoxy-2-methyl-3-(all-trans-polyprenyl)benzene-1,4-diol => 2-Polyprenyl-3-methyl-6-methoxy-1,4-benzoquinone. Reaction R13456. No gene is listed for this step.
8) 2-Polyprenyl-3-methyl-6-methoxy-1,4-benzoquinone <=> 2-Polyprenyl-3-methyl-5-hydroxy-6-methoxy-1,4-benzoquinone. Reaction R13408. No gene is listed for this step.
9) 2-Polyprenyl-3-methyl-5-hydroxy-6-methoxy-1,4-benzoquinone <=> Ubiquinone. 2-Polyprenyl-3-methyl-5-hydroxy-6-methoxy-1,4-benzoquinone + S-Adenosyl-L-methionine <=> Ubiquinone + S-Adenosyl-L-homocysteine (R08781, EC 2.1.1.64). Catalysed by polyprenyldihydroxybenzoate methyltransferase / 3-demethylubiquinol 3-O-methyltransferase: 122584743.

Malonate semialdehyde pathway, propanoyl-CoA => acetyl-CoA (module M00013, partly present)
1) Propanoyl-CoA <=> Propenoyl-CoA. Propanoyl-CoA + Oxygen <=> Propenoyl-CoA + Hydrogen peroxide (R12356, EC 1.3.3.6). Catalysed by acyl-CoA oxidase: 122587181, 122591147, 122592985, 122595919, 122597286, 122600649, 122604346.
2) Propenoyl-CoA <=> 3-Hydroxypropionyl-CoA. 3-Hydroxypropionyl-CoA <=> Propenoyl-CoA + H2O (R03045, EC 4.2.1.17). Catalysed by enoyl-CoA hydratase: 122587354.
3) 3-Hydroxypropionyl-CoA <=> 3-Hydroxypropanoate. 3-Hydroxypropanoate + CoA <=> 3-Hydroxypropionyl-CoA + H2O (R03158, EC 3.1.2.4). Catalysed by 3-hydroxyisobutyryl-CoA hydrolase: 122591153, 122593300, 122597558, 122597619, 122599054, 122600020, 122600062, 122601089, 122601898, 122605251.
4) 3-Hydroxypropanoate <=> 3-Oxopropanoate. 3-Hydroxypropanoate + NAD+ <=> 3-Oxopropanoate + NADH + H+ (R01608, EC 1.1.1.59). Catalysed by 3-hydroxyisobutyrate/3-hydroxypropionate dehydrogenase: 122582265.
5) 3-Oxopropanoate <=> Acetyl-CoA. 3-Oxopropanoate + CoA + NAD+ <=> Acetyl-CoA + CO2 + NADH + H+ (R00705, EC 1.2.1.18, 1.2.1.27). Catalysed by malonate-semialdehyde dehydrogenase (acetylating) / methylmalonate-semialdehyde dehydrogenase: 122593035, 122595835. Alternatively: 3-Oxopropanoate + CoA + NADP+ <=> Acetyl-CoA + CO2 + NADPH + H+ (R00706, EC 1.2.1.18). Catalysed by malonate-semialdehyde dehydrogenase (acetylating) / methylmalonate-semialdehyde dehydrogenase: 122593035, 122595835.

Purine degradation, xanthine => urea (module M00546, partly present)
1) Xanthine <=> Urate. Reaction R02103 (122602516, 122602642), as in step 7 of module M00958. Alternatively: Reaction R02107 (122602516, 122602642), as in step 7 of module M00958.
2) Urate <=> 5-Hydroxyisourate. Urate + Oxygen + H2O <=> 5-Hydroxyisourate + Hydrogen peroxide (R02106, EC 1.7.3.3). Catalysed by urate oxidase: 122603156.
3) 5-Hydroxyisourate <=> 5-Hydroxy-2-oxo-4-ureido-2,5-dihydro-1H-imidazole-5-carboxylate. 5-Hydroxyisourate + H2O <=> 5-Hydroxy-2-oxo-4-ureido-2,5-dihydro-1H-imidazole-5-carboxylate (R06601, EC 3.5.2.17). Catalysed by 5-hydroxyisourate hydrolase / 2-oxo-4-hydroxy-4-carboxy-5-ureidoimidazoline decarboxylase: 122593522.
4) 5-Hydroxy-2-oxo-4-ureido-2,5-dihydro-1H-imidazole-5-carboxylate <=> (S)-Allantoin. 5-Hydroxy-2-oxo-4-ureido-2,5-dihydro-1H-imidazole-5-carboxylate <=> (S)-Allantoin + CO2 (R06604, EC 4.1.1.97). Catalysed by 5-hydroxyisourate hydrolase / 2-oxo-4-hydroxy-4-carboxy-5-ureidoimidazoline decarboxylase: 122593522.
5) (S)-Allantoin <=> Allantoate. (S)-Allantoin + H2O <=> Allantoate (R02425, EC 3.5.2.5). Catalysed by allantoinase: 122591273.
6) Allantoate <=> Urea. Reaction R02422. No gene is listed for this step.

Ornithine-ammonia cycle (module M00978, partly present)
1) Ammonia <=> L-Glutamine. ATP + L-Glutamate + Ammonia <=> ADP + Orthophosphate + L-Glutamine (R00253, EC 6.3.1.2). Catalysed by glutamine synthetase: 122587039, 122595675, 122602545, 122603174, 122610023.
2) L-Glutamine <=> Carbamoyl phosphate. 2 ATP + L-Glutamine + HCO3- + H2O <=> 2 ADP + Orthophosphate + L-Glutamate + Carbamoyl phosphate (R00575, EC 6.3.5.5). Catalysed by carbamoyl-phosphate synthase large subunit: 122595003; carbamoyl-phosphate synthase small subunit: 122579852.
3) Carbamoyl phosphate <=> L-Citrulline. Reaction R01398 (122598734), as in step 1 of module M00844.
4) L-Citrulline <=> N-(L-Arginino)succinate. Reaction R01954 (122578992, 122606870, 122607249), as in step 2 of module M00844.
